# Cardiolipin Biosynthesis CL(12:0/24:1(9Z)/12:0/24:1(11Z)) (SMP0007209, PW008067)

Organism: Saccharomyces cerevisiae
Category: Metabolic

## Description
The biosynthesis of cardiolipin (CL) begins in the endoplasmic reticulum. Glycerone phosphate interacts with an NADPH resulting in the release of NADP and glycerol 3-phosphate. Glycerol 3-phosphate reacts with glycerol-3-phosphate O-acyltransferase resulting in the release of 1-acyl-sn-glycerol 3-phosphate (lysophosphatidic acid or LysoPA). The resulting compound reacts with an acyl-CoA via lysophosphatidate acyltransferase, resulting in the release of a phosphatidic acid (PA or 1,2-diacyl-sn-glycerol 3-phosphate). Phosphatidic acid is transported to the mitochondrial outer membrane. Once in, it gets transported into the mitochondrial inner membrane. The phosphatidic acid reacts with cytidine triphosphate through a phosphatidate cytidyltransferase resulting in the release of a CDP-diacylglycerol (CDP-DG). The resulting compound reacts with a glycerol 3-phosphate through a CDP-diacylglycerol-glycerol-3-phosphate 3-phosphatidyltransferase resulting in the release of cytidine monophosphate and phosphatidylglycerophosphate (PGP). PGP reacts with phosphatidylglycerophosphatase GEP4 resulting in the release of phosphatidylglycerol (PG). PG reacts with a CDP-DG through a cardiolipin synthase resulting in the release of CL and cytidine monophosphate. Cardiolipin remodelling begins with the removal of an acyl chain to form 1-monolysocardiolipin (1-MLCL) via the lipase Cld1p. This is followed by the enzyme Taz1p transferring an acyl chain from a phospholipid (e.g. phosphatidylcholine) to reform cardiolipin.

## Reactions
1. Hydrogen Ion + Glycerone phosphate + NADPH => NADP + Glycerol 3-phosphate
2. (2E)-Hexadecenoyl-CoA + Glycerol 3-phosphate => Coenzyme A + 1-palmitoylglycerol 3-phosphate; catalyst: Glycerol-3-phosphate O-acyltransferase (GPT2, SCT1)
3. Palmityl-CoA + 1-palmitoylglycerol 3-phosphate => Coenzyme A + PA(12:0/24:1(9Z)); catalyst: oleoyl-CoA: lysophosphatidate acyltransferase (LOA1, ALE1, TGL4, SLC1, TGL5)
4. Transport: PA(12:0/24:1(9Z)) [Endoplasmic Reticulum] => PA(12:0/24:1(9Z)) [Mitochondrial Outer Membrane]; transporter: ERMES COMPLEX (MMM1, MDM12, MDM10, MDM34)
5. Transport: PA(12:0/24:1(9Z)) [Mitochondrial Outer Membrane] => PA(12:0/24:1(9Z)) [Inner Membrane]; transporter: Ups1/Mdm35p heterodimer (UPS1, MDM35)
6. Cytidine triphosphate + PA(12:0/24:1(9Z)) + Hydrogen Ion => CDP-DG(12:0/24:1(9Z)) + Pyrophosphate; catalyst: Phosphatidate cytidylyltransferase (CDS1, TAM41); EC 2.7.7.41
7. CDP-DG(12:0/24:1(9Z)) + Glycerol 3-phosphate => Cytidine monophosphate + Hydrogen Ion + PGP(12:0/24:1(9Z)); catalyst: CDP-diacylglycerol--glycerol-3-phosphate 3-phosphatidyltransferase (PGS1); EC 2.7.8.5
8. Water + PGP(12:0/24:1(9Z)) => Phosphate + PG(12:0/24:1(9Z)); catalyst: Phosphatidylglycerophosphatase GEP4, mitochondrial (GEP4); EC 3.1.3.27
9. CDP-DG(12:0/24:1(11Z)) + PG(12:0/24:1(9Z)) => Cytidine monophosphate + Hydrogen Ion + CL(12:0/24:1(9Z)/12:0/24:1(11Z)); catalyst: Cardiolipin synthase (CMP-forming) (CRD1); EC 2.7.8.41
10. CL(12:0/24:1(9Z)/12:0/24:1(11Z)) => CL(12:0/24:1(9Z)/12:0/24:1(11Z)) (the change is not specified)
11. CL(12:0/24:1(9Z)/12:0/24:1(11Z)) => 1-MLCL(0:0/16:0/16:0/16:0); catalyst: lipase Cldp1 (CENPK1137D_3078)
12. 1-MLCL(0:0/16:0/16:0/16:0) => 2-MLCL(16:0/16:0/16:0/0:0)
13. 2-MLCL(16:0/16:0/16:0/0:0) => 2-MLCL(16:0/16:0/16:0/0:0) (the change is not specified)
14. 2-MLCL(16:0/16:0/16:0/0:0) => CL(12:0/24:1(9Z)/12:0/24:1(11Z)); catalyst: transacylase Taz1p (CENPK1137D_1833)

## Proteins
Glycerol-3-phosphate O-acyltransferase 2 (GPT2, P36148); Glycerol-3-phosphate O-acyltransferase 1 (SCT1, P32784); acyl-CoA:lyso-phospholipid acyltransferase (ALE1, Q08548); Probable 1-acyl-sn-glycerol-3-phosphate acyltransferase (SLC1, P33333); Lipase 4 (TGL4, P36165); Lysophosphatidic acid:oleoyl-CoA acyltransferase 1 (LOA1, Q06508); Lipase 5 (TGL5, Q12043); CDP-diacylglycerol--glycerol-3-phosphate 3-phosphatidyltransferase (PGS1, P25578); Phosphatidate cytidylyltransferase, mitochondrial (TAM41, P53230); Phosphatidylglycerophosphatase GEP4, mitochondrial (GEP4, P38812); Protein UPS1, mitochondrial (UPS1, Q05776); Mitochondrial distribution and morphology protein 34 (MDM34, P53083); Phosphatidate cytidylyltransferase (CDS1, P38221); Mitochondrial distribution and morphology protein 35 (MDM35, O60200); Maintenance of mitochondrial morphology protein 1 (MMM1, P41800); Mitochondrial distribution and morphology protein 10 (MDM10, P18409); Mitochondrial distribution and morphology protein 12 (MDM12, Q92328); Cardiolipin synthase (CMP-forming) (CRD1, Q07560); lipase Cldp1 (CENPK1137D_3078, N1P9W4); transacylase Taz1p (CENPK1137D_1833, N1NWI7)

## Metabolites
(2E)-Hexadecenoyl-CoA; 1-MLCL(0:0/16:0/16:0/16:0); 1-palmitoylglycerol 3-phosphate; 2-MLCL(16:0/16:0/16:0/0:0); CDP-DG(12:0/24:1(11Z)); CDP-DG(12:0/24:1(9Z)); CL(12:0/24:1(9Z)/12:0/24:1(11Z)); Coenzyme A; Cytidine monophosphate; Cytidine triphosphate; Glycerol 3-phosphate; Glycerone phosphate; Hydrogen Ion; NADP; NADPH; PA(12:0/24:1(9Z)); PG(12:0/24:1(9Z)); PGP(12:0/24:1(9Z)); Palmityl-CoA; Phosphate; Pyrophosphate; Water